One subsystem of iMM1415 (ImNotaGit/MTA), a genome-scale metabolic model of Mus musculus: 25 reactions and 20 genes.

1. Acetylornithine deacetylase, EC 3.5.1.14, 3.5.1.16
   N2-Acetyl-L-ornithine + H2O -> Acetate + Ornithine  (cytosol)
   Genes: Acy1

2. Glycine amidinotransferase (c), EC 2.1.4.1
   L-Arginine + Glycine <-> Guanidinoacetate + Ornithine  (cytosol)
   Genes: Gatm

3. Guanidinoacetate N-methyltransferase (c), EC 2.1.1.2
   S-Adenosyl-L-methionine + Guanidinoacetate <-> S-Adenosyl-L-homocysteine + Creatine cytosol + H+  (cytosol)
   Genes: Gamt or Gamt

4. ATP Creatine kinase (c), EC 2.7.3.2
   ATP C10H12N5O13P3 + Creatine cytosol <-> ADP C10H12N5O10P2 + Phosphocreatine  (cytosol)
   Genes: Ckb or (Ckm and Ckb) or Ckm

5. Creatinine synthase
   Phosphocreatine -> Creatinine + H+ + Phosphate  (cytosol)

6. Creatine transport to/from mitochondria via diffusion
   Creatine cytosol [cytosol] -> Creatine cytosol [mitochondrion]

7. ATP Creatine kinase, EC 2.7.3.2
   ATP C10H12N5O13P3 + Creatine cytosol -> ADP C10H12N5O10P2 + Phosphocreatine  (mitochondrion)
   Genes: 1159 or Ckmt2

8. Phosphocreatine transport to/from mitochondria via diffusion
   Phosphocreatine [mitochondrion] -> Phosphocreatine [cytosol]

9. Ornithine Decarboxylase, EC 4.1.1.17
   H+ + Ornithine -> CO2 + Putrescine  (cytosol)
   Genes: Odc1

10. Spermidine synthase, EC 2.5.1.16
   S-Adenosylmethioninamine + Putrescine -> 5-Methylthioadenosine + H+ + Spermidine  (cytosol)
   Genes: Srm

11. Spermine synthase, EC 2.5.1.16, 2.5.1.22
   S-Adenosylmethioninamine + Spermidine -> 5-Methylthioadenosine + H+ + Spermine C10H30N4  (cytosol)
   Genes: Sms

12. N acetyl g glutamyl phosphate reductase  irreversible  mitochondrial, EC 1.2.1.38
   N-Acetyl-L-glutamyl 5-phosphate + H+ + NADPH -> N-Acetyl-L-glutamate 5-semialdehyde + NADP+ + Phosphate  (mitochondrion)
   Genes: Aldh18a1

13. Arginase, EC 3.5.3.1
   L-Arginine + H2O -> Ornithine + Urea CH4N2O  (cytosol)
   Genes: Arg1

14. Urea transport via diffusion
   Urea CH4N2O [cytosol] <-> Urea CH4N2O [mitochondrion]
   Genes: Aqp9

15. Arginase (m), EC 3.5.3.1
   L-Arginine + H2O -> Ornithine + Urea CH4N2O  (mitochondrion)
   Genes: Arg2

16. Ornithine carbamoyltransferase, irreversible, EC 2.1.3.3
   Carbamoyl phosphate + Ornithine -> L-Citrulline + H+ + Phosphate  (mitochondrion)
   Genes: Otc

17. L-Ornithine:2-oxo-acid aminotransferase, EC 2.6.1.13
   2-Oxoglutarate + Ornithine <-> L-Glutamate + L-Glutamate 5-semialdehyde  (mitochondrion)
   Genes: Oat

18. N acteylglutamate synthase  mitochondrial, EC 2.3.1.1
   Acetyl-CoA + L-Glutamate -> N-Acetyl-L-glutamate + CoA + H+  (mitochondrion)
   Genes: Nags

19. Glutamate 5-kinase (m), EC 2.7.2.11
   ATP C10H12N5O13P3 + L-Glutamate -> ADP C10H12N5O10P2 + L-Glutamate 5-phosphate  (mitochondrion)
   Genes: Aldh18a1

20. Glutamate-5-semialdehyde dehydrogenase, mitochondria, EC 1.2.1.41
   L-Glutamate 5-phosphate + H+ + NADPH -> L-Glutamate 5-semialdehyde + NADP+ + Phosphate  (mitochondrion)
   Genes: Aldh18a1

21. L-glutamate 5-semialdehyde dehydratase (spontaneous)
   L-Glutamate 5-semialdehyde -> 1-Pyrroline-5-carboxylate + H+ + H2O  (cytosol)

22. Pyrroline-5-carboxylate reductase, EC 1.5.1.2
   1-Pyrroline-5-carboxylate + 2 H+ + NADPH -> NADP+ + L-Proline  (cytosol)
   Genes: Pycr2 or Pycr3

23. Pyrroline-5-carboxylate reductase(nadh), EC 1.5.1.2, 1.5.99.8
   1-Pyrroline-5-carboxylate + 2 H+ + NADH -> NAD+ + L-Proline  (cytosol)
   Genes: Pycr2 or Pycr3

24. HCO3 equilibration reaction, EC 4.2.1.1
   CO2 + H2O <-> H+ + Bicarbonate  (mitochondrion)

25. Sarcosine dehydrogenase (m)
   FAD + Sarcosine C3H7NO2 + 5,6,7,8-Tetrahydrofolate -> FADH2 + Glycine + 5,10-Methylenetetrahydrofolate  (mitochondrion)
   Genes: Sardh

Subsystem: Urea cycle/amino group metabolism